Pathway: O-Antigen nucleotide sugar biosynthesis - Bacillus anthracis Sterne
KEGG pathway bat00541
Organism: Bacillus anthracis Sterne (Prokaryotes > Bacteria > Bacilli > Bacillus)
The steps and any description are KEGG's general ones. This genome's genes are matched to them by orthology.
Class: Metabolism > Glycan biosynthesis and metabolism

[dTDP-L-Rha biosynthesis, Glc-1P => dTDP-L-Rha (module M00793, complete in this genome)]
1. D-Glucose 1-phosphate => dTDP-glucose. dTTP + D-Glucose 1-phosphate <=> Diphosphate + dTDP-glucose (R02328, EC 2.7.7.24). Catalysed by glucose-1-phosphate thymidylyltransferase: BAS1135.
2. dTDP-glucose => dTDP-4-oxo-6-deoxy-D-glucose. dTDP-glucose <=> dTDP-4-oxo-6-deoxy-D-glucose + H2O (R06513, EC 4.2.1.46). Catalysed by dTDP-glucose 4,6-dehydratase: BAS1137.
3. dTDP-4-oxo-6-deoxy-D-glucose <=> dTDP-4-dehydro-beta-L-rhamnose (R06514, EC 5.1.3.13). Catalysed by dTDP-4-dehydrorhamnose 3,5-epimerase: BAS1136.
4. dTDP-4-dehydro-beta-L-rhamnose => dTDP-L-rhamnose. dTDP-L-rhamnose + NADP+ <=> dTDP-4-dehydro-beta-L-rhamnose + NADPH + H+ (R02777, EC 1.1.1.133). Catalysed by dTDP-4-dehydrorhamnose reductase: BAS1138.

[UDP-ManNAcA biosynthesis, UDP-GlcNAc => UDP-ManNAcA (module M01014, complete in this genome)]
1. UDP-N-acetyl-alpha-D-glucosamine <=> UDP-N-acetyl-D-mannosamine (R00420, EC 5.1.3.14). Catalysed by UDP-N-acetylglucosamine 2-epimerase (non-hydrolysing): BAS5048, BAS5117.
2. UDP-N-acetyl-D-mannosamine => UDP-N-acetyl-D-mannosaminouronate. UDP-N-acetyl-D-mannosamine + 2 NAD+ + H2O <=> UDP-N-acetyl-D-mannosaminouronate + 2 NADH + 2 H+ (R03317, EC 1.1.1.336). Catalysed by UDP-N-acetyl-D-mannosaminuronic acid dehydrogenase: BAS5120.

[Further reactions]
- UDP-glucose => UDP-glucuronate. UDP-glucose + H2O + 2 NAD+ <=> UDP-glucuronate + 2 NADH + 2 H+ (R00286, EC 1.1.1.22). Catalysed by UDPglucose 6-dehydrogenase: BAS5049.
- UDP-N-acetyl-alpha-D-glucosamine => UDP-N-acetyl-2-amino-2-deoxy-D-glucuronate. UDP-N-acetyl-alpha-D-glucosamine + 2 NAD+ + H2O <=> UDP-N-acetyl-2-amino-2-deoxy-D-glucuronate + 2 NADH + 2 H+ (R00421, EC 1.1.1.136). Catalysed by UDP-N-acetyl-D-glucosamine dehydrogenase: BAS0478.
- D-Glucose 1-phosphate <=> UDP-glucose. UTP + D-Glucose 1-phosphate <=> Diphosphate + UDP-glucose (R00289, EC 2.7.7.9). Catalysed by UTP--glucose-1-phosphate uridylyltransferase: BAS4789.
- N-Acetyl-alpha-D-glucosamine 1-phosphate => UDP-N-acetyl-alpha-D-glucosamine. UTP + N-Acetyl-alpha-D-glucosamine 1-phosphate <=> Diphosphate + UDP-N-acetyl-alpha-D-glucosamine (R00416, EC 2.7.7.23). Catalysed by bifunctional UDP-N-acetylglucosamine pyrophosphorylase / glucosamine-1-phosphate N-acetyltransferase: BAS0048.

[Other genes on the map]
- BAS0479: NAD-dependent epimerase/dehydratase family protein [K01784; EC 5.1.3.2]
- BAS5114: UDP-glucose 4-epimerase [K01784; EC 5.1.3.2]
- BAS5304: UDP-glucose 4-epimerase [K01784; EC 5.1.3.2]
- BAS0263: UDP-glucose 4-epimerase, C-terminus [K01784; EC 5.1.3.2]

[Modules complete in this genome]
- dTDP-L-Rha biosynthesis, Glc-1P => dTDP-L-Rha (M00793)
- UDP-ManNAcA biosynthesis, UDP-GlcNAc => UDP-ManNAcA (M01014)
- UDP-XylNAc biosynthesis, UDP-GlcNAc => UDP-XylNAc (M01005)
